KBase model GCF_001542565.1: Pantothenate and CoA biosynthesis
Organism: [Arthrobacter] sp. ATCC 21022
11 reactions and 13 genes.
The model file names no subsystems; reactions are grouped by the subsystem or pathway that their identifiers have in BiGG, VMH, KEGG or MetaCyc, so a group may be only a fragment of its pathway.

- CoA + apo-ACP <=> Adenosine 3-5-bisphosphate + ACP in the cytosol. CoA:apo-[acyl-carrier-protein] pantetheinephosphotransferase (EC 2.7.8.-, 2.7.8.7), encoded by AUT26_RS14235. KEGG R01625.
- ATP + PAN <=> ADP + H+ + 4-phosphopantothenate in the cytosol. ATP:pantothenate 4'-phosphotransferase (EC 2.7.1.33), encoded by AUT26_RS09300 and AUT26_RS14245 and AUT26_RS09910. KEGG R03018.
- CTP + L-Cysteine + 4-phosphopantothenate => PPi + CMP + 2 H+ + (R)-4'-Phosphopantothenoyl-L-cysteine in the cytosol. (R)-4'-Phosphopantothenate:L-cysteine ligase (EC 6.3.2.5), encoded by AUT26_RS11155. KEGG R04231.
- H+ + (R)-4'-Phosphopantothenoyl-L-cysteine => CO2 + Phosphopantetheine in the cytosol. N-[(R)-4'-Phosphopantothenoyl]-L-cysteine carboxy-lyase (EC 4.1.1.36), encoded by AUT26_RS11155. KEGG R03269.
- ATP + Phosphopantetheine <=> PPi + Dephospho-CoA in the cytosol. ATP:pantetheine-4'-phosphate adenylyltransferase (EC 2.7.7.3), encoded by AUT26_RS12225. KEGG R03035.
- ATP + Dephospho-CoA => ADP + CoA + H+ in the cytosol. ATP:dephospho-CoA 3'-phosphotransferase (EC 2.7.1.24), encoded by AUT26_RS10240. KEGG R00130.
- ATP + L-Cysteine + 4-phosphopantothenate => PPi + AMP + 2 H+ + (R)-4'-Phosphopantothenoyl-L-cysteine in the cytosol. (R)-4'-Phosphopantothenate:L-cysteine ligase (EC 6.3.2.5, 6.3.2.51), encoded by AUT26_RS11155. KEGG R04230.
- NADP + Pantoate <=> NADPH + H+ + 2-Dehydropantoate in the cytosol. (R)-Pantoate:NADP+ 2-oxidoreductase (EC 1.1.1.169), encoded by AUT26_RS12395. KEGG R02472.
- H2O + 3-Methyl-2-oxobutanoate + 5-10-Methylenetetrahydrofolate <=> Tetrahydrofolate + 2-Dehydropantoate in the cytosol. 5,10-Methylenetetrahydrofolate:3-methyl-2-oxobutanoate hydroxymethyltransferase (EC 2.1.2.11), encoded by AUT26_RS19505 and AUT26_RS07615. KEGG R01226.
- NADPH + H+ + ALCTT <=> NADP + 2,3-Dihydroxy-isovalerate in the cytosol. 2,3-Dihydroxy-3-methylbutanoate:NADP+ oxidoreductase (isomerizing) (EC 1.1.1.86), encoded by AUT26_RS12395. KEGG R03051.
- 2,3-Dihydroxy-isovalerate => H2O + 3-Methyl-2-oxobutanoate in the cytosol. 2,3-Dihydroxy-3-methylbutanoate hydro-lyase (EC 4.2.1.9), encoded by AUT26_RS09665 and AUT26_RS02670 and AUT26_RS12410. KEGG R01209.